One subsystem of agita_genomic (mishakula-group/Dechloromonas_agitata_GSM), a genome-scale metabolic model of an organism or community that the file does not name: 6 reactions and 3 genes.

1. 2-dehydropantoate formaldehyde-lyase (3-methyl-2-oxobutanoate-forming), EC 2.1.2.11
   Formaldehyde-c0 + 3-Methyl-2-oxobutanoate-c0 → 2-Dehydropantoate-c0  (cytosol)
   Genes: NZ_KI912532_1_3530052_3530861

2. 5,10-Methylenetetrahydrofolate:3-methyl-2-oxobutanoate hydroxymethyltransferase, EC 2.1.2.11
   H2O-c0 + 5-10-Methylenetetrahydrofolate + 3-Methyl-2-oxobutanoate-c0 ⇌ Tetrahydrofolate + 2-Dehydropantoate-c0  (cytosol)
   Genes: NZ_KI912532_1_3530052_3530861

3. (R)-Pantoate:beta-alanine ligase (AMP-forming), EC 6.3.2.1
   ATP-c0 + beta-Alanine-c0 + Pantoate-c0 → PPi-c0 + 2 H+-c0 + AMP-c0 + PAN-c0  (cytosol)
   Genes: NZ_KI912532_1_3530923_3531744

4. ATP:pantothenate 4'-phosphotransferase, EC 2.7.1.33
   ATP-c0 + PAN-c0 → H+-c0 + ADP-c0 + 4-phosphopantothenate-c0  (cytosol)
   Genes: NZ_KI912532_1_1325754_1326461

5. ATP:pantothenate 4'-phosphotransferase, EC 2.7.1.33
   ATP-c0 + Pantetheine-c0 → H+-c0 + ADP-c0 + Phosphopantetheine-c0  (cytosol)
   Genes: NZ_KI912532_1_1325754_1326461

6. ATP:pantothenate 4'-phosphotransferase, EC 2.7.1.33
   ATP-c0 + N-Pantothenoylcysteine-c0 → H+-c0 + ADP-c0 + (R)-4'-Phosphopantothenoyl-L-cysteine-c0  (cytosol)
   Genes: NZ_KI912532_1_1325754_1326461

Subsystem: phosphopantothenate biosynthesis I